Tryptophan metabolism in Lactiplantibacillus plantarum
Subsystem of Lactobacillus plantarum strain A6 (Tjmoutinho/Lactobacillus), a genome-scale metabolic model of Lactiplantibacillus plantarum. It holds 3 reactions and 2 genes.
The model file names no subsystems; reactions are grouped by the subsystem or pathway that their identifiers have in BiGG, VMH, KEGG or MetaCyc, so a group may be only a fragment of its pathway.

1. rxn03366, EC 1.2.1.-
   H2O + NADP + 5-(2'-Formylethyl)-4,6-dihydroxypicolinate <=> NADPH + 2 H+ + 5-(2'-Carboxyethyl)-4,6-dihydroxypicolinate  (cytosol)
   Genes: 1590_._547_._peg_._2317

2. rxn03365, EC 1.2.1.-
   H2O + NAD + 5-(2'-Formylethyl)-4,6-dihydroxypicolinate <=> NADH + 2 H+ + 5-(2'-Carboxyethyl)-4,6-dihydroxypicolinate  (cytosol)
   Genes: 1590_._547_._peg_._2317

3. Indole-3-acetamide amidohydrolase, EC 3.5.1.4
   H2O + Indole-3-acetamide => NH3 + Indoleacetate  (cytosol)
   Genes: 1590_._547_._peg_._2782

Genes: 1590_._547_._peg_._2317, 1590_._547_._peg_._2782